Bifidobacterium shunt in an organism or community that the file does not name
Subsystem of BU (cumbof/muODE), a genome-scale metabolic model of an organism or community that the file does not name. It holds 70 reactions and 16 genes.

1. ATP:D-glucose 6-phosphotransferase (rxn00216_c0), EC 2.7.1.1, 2.7.1.2
   D-Glucose + ATP => H+ + ADP + D-glucose-6-phosphate  (cytosol)
   Genes: CP102263_1_436

2. D-glucose-6-phosphate aldose-ketose-isomerase (rxn00558_c0), EC 5.3.1.9
   D-glucose-6-phosphate <=> D-fructose-6-phosphate  (cytosol)
   Genes: CP102263_1_1572 or CP102263_1_3765

3. D-Fructose 6-phosphate:D-glyceraldehyde-3-phosphate glycolaldehyde transferase (rxn00785_c0), EC 2.2.1.1
   D-fructose-6-phosphate + Glyceraldehyde3-phosphate <=> D-Xylulose5-phosphate + D-Erythrose4-phosphate  (cytosol)
   Genes: CP102263_1_2229

4. D-Ribulose-5-phosphate 3-epimerase (rxn01116_c0), EC 5.1.3.1
   D-Ribulose5-phosphate <=> D-Xylulose5-phosphate  (cytosol)
   Genes: CP102263_1_129

5. Sedoheptulose-7-phosphate:D-glyceraldehyde-3-phosphate glycolaldehyde transferase (rxn01200_c0), EC 2.2.1.1
   Glyceraldehyde3-phosphate + Sedoheptulose7-phosphate <=> ribose-5-phosphate + D-Xylulose5-phosphate  (cytosol)
   Genes: CP102263_1_2229

6. D-ribose-5-phosphate aldose-ketose-isomerase (rxn00777_c0), EC 5.3.1.6
   ribose-5-phosphate <=> D-Ribulose5-phosphate  (cytosol)

7. D-ribose-5-phosphate aldose-ketose-isomerase (rxn15114_c0), EC 5.3.1.6
   alpha-D-Ribose 5-phosphate <=> D-Ribulose5-phosphate  (cytosol)

8. sedoheptulose-7-phosphate:D-glyceraldehyde-3-phosphate glycolaldehydetransferase (rxn04443_c0), EC 2.2.1.1
   ribose-5-phosphate + Aminofructose 6-phosphate <=> Sedoheptulose7-phosphate + Iminoerythrose 4-phosphate  (cytosol)
   Genes: CP102263_1_2229

9. sedoheptulose-7-phosphate:D-glyceraldehyde-3-phosphate glyceronetransferase (rxn01333_c0), EC 2.2.1.2
   Glyceraldehyde3-phosphate + Sedoheptulose7-phosphate <=> D-fructose-6-phosphate + D-Erythrose4-phosphate  (cytosol)
   Genes: CP102263_1_2004

10. beta-D-Glucose 6-phosphate ketol-isomerase (rxn02380_c0), EC 5.3.1.9
   beta-D-Glucose 6-phosphate <=> D-fructose-6-phosphate  (cytosol)
   Genes: CP102263_1_1572 or CP102263_1_3765

11. beta-D-Fructose 6-phosphate:D-glyceraldehyde-3-phosphate glycolaldehyde transferase (rxn15271_c0), EC 2.2.1.1
   Glyceraldehyde3-phosphate + 6-O-phosphonato-beta-D-fructofuranose <=> D-Xylulose5-phosphate + D-Erythrose4-phosphate  (cytosol)
   Genes: CP102263_1_2229

12. D-xylulose-5-phosphate:thiamin diphosphate glycolaldehydetransferase (rxn04676_c0), EC 2.2.1.1
   TPP + D-Xylulose5-phosphate <=> Glyceraldehyde3-phosphate + 2-(1,2-Dihydroxyethyl)-TPP  (cytosol)
   Genes: CP102263_1_2229

13. D-Glyceraldehyde-3-phosphate:NAD+ oxidoreductase(phosphorylating) (rxn00781_c0), EC 1.2.1.12
   Phosphate + NAD + Glyceraldehyde3-phosphate <=> H+ + NADH + 1,3-Bisphospho-D-glycerate  (cytosol)
   Genes: CP102263_1_1735

14. ATP:3-phospho-D-glycerate 1-phosphotransferase (rxn01100_c0), EC 2.7.2.3
   ATP + 3-Phosphoglycerate <=> ADP + 1,3-Bisphospho-D-glycerate  (cytosol)
   Genes: CP102263_1_1991

15. Sedoheptulose-7-phosphate:D-glyceraldehyde-3-phosphate glycolaldehyde transferase (rxn15228_c0), EC 2.2.1.1
   Glyceraldehyde3-phosphate + Sedoheptulose7-phosphate <=> D-Xylulose5-phosphate + alpha-D-Ribose 5-phosphate  (cytosol)
   Genes: CP102263_1_2229

16. sedoheptulose-7-phosphate:D-glyceraldehyde-3-phosphate glycolaldehydetransferase (rxn15630_c0), EC 2.2.1.1
   Aminofructose 6-phosphate + alpha-D-Ribose 5-phosphate <=> Sedoheptulose7-phosphate + Iminoerythrose 4-phosphate  (cytosol)
   Genes: CP102263_1_2229

17. D-Sedoheptulose-7-phosphate:thiamin diphosphate glycolaldehydetransferase (rxn04678_c0), EC 2.2.1.1
   TPP + Sedoheptulose7-phosphate <=> ribose-5-phosphate + 2-(1,2-Dihydroxyethyl)-TPP  (cytosol)
   Genes: CP102263_1_2229

18. D-Sedoheptulose-7-phosphate:thiamin diphosphate glycolaldehydetransferase (rxn15640_c0), EC 2.2.1.1
   TPP + Sedoheptulose7-phosphate <=> 2-(1,2-Dihydroxyethyl)-TPP + alpha-D-Ribose 5-phosphate  (cytosol)
   Genes: CP102263_1_2229

19. alpha-D-Glucose 6-phosphate ketol-isomerase (rxn01977_c0), EC 5.3.1.9
   D-glucose-6-phosphate <=> beta-D-Glucose 6-phosphate  (cytosol)
   Genes: CP102263_1_1572 or CP102263_1_3765

20. ATP:acetate phosphotransferase (rxn00225_c0), EC 2.7.2.1
   ATP + Acetate <=> ADP + Acetylphosphate  (cytosol)
   Genes: CP102263_1_3050 or CP102263_1_496

21. 2-phospho-D-glycerate hydro-lyase (phosphoenolpyruvate-forming) (rxn00459_c0), EC 4.2.1.11
   2-Phospho-D-glycerate <=> H2O + Phosphoenolpyruvate  (cytosol)
   Genes: CP102263_1_2128 or CP102263_1_3385

22. ATP:pyruvate 2-O-phosphotransferase (rxn00148_c0), EC 2.7.1.40
   H+ + ADP + Phosphoenolpyruvate => Pyruvate + ATP  (cytosol)
   Genes: CP102263_1_765

23. GTP:pyruvate 2-O-phosphotransferase (rxn00304_c0), EC 2.7.1.40
   H+ + Phosphoenolpyruvate + GDP => Pyruvate + GTP  (cytosol)
   Genes: CP102263_1_765

24. CTP:pyruvate 2-O-phosphotransferase (rxn00411_c0), EC 2.7.1.40
   H+ + Phosphoenolpyruvate + CDP => Pyruvate + CTP  (cytosol)
   Genes: CP102263_1_765

25. UTP:pyruvate 2-O-phosphotransferase (rxn00460_c0), EC 2.7.1.40
   H+ + UDP + Phosphoenolpyruvate => Pyruvate + UTP  (cytosol)
   Genes: CP102263_1_765

26. ITP:pyruvate 2-O-phosphotransferase (rxn00517_c0), EC 2.7.1.40
   H+ + Phosphoenolpyruvate + IDP => Pyruvate + ITP  (cytosol)
   Genes: CP102263_1_765

27. ITP:D-glucose 6-phosphotransferase (rxn00518_c0), EC 2.7.1.1, 2.7.1.2
   D-Glucose + ITP => H+ + D-glucose-6-phosphate + IDP  (cytosol)
   Genes: CP102263_1_436

28. ITP:D-fructose 6-phosphotransferase (rxn00635_c0), EC 2.7.1.1, 2.7.1.2
   D-Fructose + ITP => H+ + IDP + D-fructose-6-phosphate  (cytosol)
   Genes: CP102263_1_436

29. ITP:D-mannose 6-phosphotransferase (rxn00976_c0), EC 2.7.1.1, 2.7.1.2
   ITP + D-Mannose => H+ + IDP + D-mannose-6-phosphate  (cytosol)
   Genes: CP102263_1_436

30. ITP:D-glucosamine 6-phosphotransferase (rxn01442_c0), EC 2.7.1.1, 2.7.1.2
   ITP + GLUM => H+ + IDP + D-Glucosamine phosphate  (cytosol)
   Genes: CP102263_1_436

31. ITP:D-hexose 6-phosphotransferase (rxn02043_c0), EC 2.7.1.1, 2.7.1.2
   ITP + D-Hexose => IDP + D-Hexose 6-phosphate  (cytosol)
   Genes: CP102263_1_436

32. ITP:D-hexose 6-phosphotransferase (rxn02059_c0), EC 2.7.1.1, 2.7.1.2
   ITP + Sorbitol => H+ + IDP + Sorbitol 6-phosphate  (cytosol)
   Genes: CP102263_1_436

33. ITP:D-glucose 6-phosphotransferase (rxn15058_c0), EC 2.7.1.1, 2.7.1.2
   ITP + ALPHA-D-GLUCOSE => H+ + IDP + 6-O-phosphonato-alpha-D-glucopyranose  (cytosol)
   Genes: CP102263_1_436

34. alpha-D-Glucose 6-phosphate ketol-isomerase (rxn15364_c0), EC 5.3.1.9
   6-O-phosphonato-alpha-D-glucopyranose <=> 6-O-phosphonato-beta-D-fructofuranose  (cytosol)
   Genes: CP102263_1_1572 or CP102263_1_3765

35. ITP:D-glucose 6-phosphotransferase (rxn15059_c0), EC 2.7.1.1, 2.7.1.2
   beta-D-Glucose + ITP => H+ + IDP + beta-D-Glucose 6-phosphate  (cytosol)
   Genes: CP102263_1_436

36. ITP:D-fructose 6-phosphotransferase (rxn15084_c0), EC 2.7.1.1, 2.7.1.2
   D-Fructose + ITP => H+ + IDP + 6-O-phosphonato-beta-D-fructofuranose  (cytosol)
   Genes: CP102263_1_436

37. ITP:D-mannose 6-phosphotransferase (rxn15175_c0), EC 2.7.1.1, 2.7.1.2
   ITP + ALPHA-D-MANNOSE => H+ + IDP + D-mannose-6-phosphate  (cytosol)
   Genes: CP102263_1_436

38. ITP:D-mannose 6-phosphotransferase (rxn15176_c0), EC 2.7.1.1, 2.7.1.2
   ITP + beta-D-Mannose => H+ + IDP + D-mannose-6-phosphate  (cytosol)
   Genes: CP102263_1_436

39. ITP:D-glucosamine 6-phosphotransferase (rxn15287_c0), EC 2.7.1.1, 2.7.1.2
   ITP + beta-D-Glucosamine => H+ + IDP + D-Glucosamine phosphate  (cytosol)
   Genes: CP102263_1_436

40. dATP:pyruvate 2-O-phosphotransferase (rxn00840_c0), EC 2.7.1.40
   H+ + Phosphoenolpyruvate + dADP => Pyruvate + dATP  (cytosol)
   Genes: CP102263_1_765

41. dATP:D-glucose 6-phosphotransferase (rxn00841_c0), EC 2.7.1.1, 2.7.1.2
   D-Glucose + dATP => H+ + D-glucose-6-phosphate + dADP  (cytosol)
   Genes: CP102263_1_436

42. dATP:D-fructose 6-phosphotransferase (rxn00842_c0), EC 2.7.1.1, 2.7.1.2
   D-Fructose + dATP => H+ + D-fructose-6-phosphate + dADP  (cytosol)
   Genes: CP102263_1_436

43. dATP:D-mannose 6-phosphotransferase (rxn00978_c0), EC 2.7.1.1, 2.7.1.2
   dATP + D-Mannose => H+ + D-mannose-6-phosphate + dADP  (cytosol)
   Genes: CP102263_1_436

44. dATP:D-glucosamine 6-phosphotransferase (rxn01443_c0), EC 2.7.1.1, 2.7.1.2
   dATP + GLUM => H+ + D-Glucosamine phosphate + dADP  (cytosol)
   Genes: CP102263_1_436

45. dATP:D-hexose 6-phosphotransferase (rxn02044_c0), EC 2.7.1.1, 2.7.1.2
   dATP + D-Hexose => dADP + D-Hexose 6-phosphate  (cytosol)
   Genes: CP102263_1_436

46. dATP:D-hexose 6-phosphotransferase (rxn02060_c0), EC 2.7.1.1, 2.7.1.2
   dATP + Sorbitol => H+ + dADP + Sorbitol 6-phosphate  (cytosol)
   Genes: CP102263_1_436

47. dATP:D-glucose 6-phosphotransferase (rxn15148_c0), EC 2.7.1.1, 2.7.1.2
   dATP + ALPHA-D-GLUCOSE => H+ + dADP + 6-O-phosphonato-alpha-D-glucopyranose  (cytosol)
   Genes: CP102263_1_436

48. dATP:D-glucose 6-phosphotransferase (rxn15149_c0), EC 2.7.1.1, 2.7.1.2
   beta-D-Glucose + dATP => H+ + dADP + beta-D-Glucose 6-phosphate  (cytosol)
   Genes: CP102263_1_436

49. dATP:D-fructose 6-phosphotransferase (rxn15150_c0), EC 2.7.1.1, 2.7.1.2
   D-Fructose + dATP => H+ + dADP + 6-O-phosphonato-beta-D-fructofuranose  (cytosol)
   Genes: CP102263_1_436

50. dATP:D-mannose 6-phosphotransferase (rxn15180_c0), EC 2.7.1.1, 2.7.1.2
   dATP + ALPHA-D-MANNOSE => H+ + D-mannose-6-phosphate + dADP  (cytosol)
   Genes: CP102263_1_436

51. dATP:D-mannose 6-phosphotransferase (rxn15181_c0), EC 2.7.1.1, 2.7.1.2
   dATP + beta-D-Mannose => H+ + D-mannose-6-phosphate + dADP  (cytosol)
   Genes: CP102263_1_436

52. dATP:D-glucosamine 6-phosphotransferase (rxn15288_c0), EC 2.7.1.1, 2.7.1.2
   dATP + beta-D-Glucosamine => H+ + D-Glucosamine phosphate + dADP  (cytosol)
   Genes: CP102263_1_436

53. dGTP:pyruvate 2-O-phosphotransferase (rxn01354_c0), EC 2.7.1.40
   H+ + Phosphoenolpyruvate + dGDP => Pyruvate + dGTP  (cytosol)
   Genes: CP102263_1_765

54. NTP:pyruvate O2-phosphotransferase (rxn01667_c0), EC 2.7.1.40
   H+ + Phosphoenolpyruvate + NDP => Pyruvate + NTP  (cytosol)
   Genes: CP102263_1_765

55. ATP:D-fructose 6-phosphotransferase (rxn00547_c0), EC 2.7.1.1, 2.7.1.2
   ATP + D-Fructose => H+ + ADP + D-fructose-6-phosphate  (cytosol)
   Genes: CP102263_1_436

56. ATP:D-mannose 6-phosphotransferase (rxn00975_c0), EC 2.7.1.1, 2.7.1.2
   ATP + D-Mannose => H+ + ADP + D-mannose-6-phosphate  (cytosol)
   Genes: CP102263_1_436

57. ATP:propanoate phosphotransferase (rxn00985_c0), EC 2.7.2.15, 2.7.2.1
   ATP + Propionate <=> ADP + Propionyl phosphate  (cytosol)
   Genes: CP102263_1_3050 or CP102263_1_496

58. 2-Phospho-D-glycerate 2,3-phosphomutase (rxn01106_c0), EC 5.4.2.12
   2-Phospho-D-glycerate <=> 3-Phosphoglycerate  (cytosol)
   Genes: CP102263_1_1387 or CP102263_1_3184 or CP102263_1_628

59. ATP:beta-D-glucose 6-phosphotransferase (rxn01169_c0), EC 2.7.1.1, 2.7.1.2
   beta-D-Glucose + ATP => H+ + ADP + beta-D-Glucose 6-phosphate  (cytosol)
   Genes: CP102263_1_436

60. ATP:D-glucosamine 6-phosphotransferase (rxn01439_c0), EC 2.7.1.1, 2.7.1.2
   ATP + GLUM => H+ + ADP + D-Glucosamine phosphate  (cytosol)
   Genes: CP102263_1_436

61. ATP:D-hexose 6-phosphotransferase (rxn02042_c0), EC 2.7.1.1, 2.7.1.2
   ATP + D-Hexose => ADP + D-Hexose 6-phosphate  (cytosol)
   Genes: CP102263_1_436

62. ATP:D-hexose 6-phosphotransferase (rxn02057_c0), EC 2.7.1.1, 2.7.1.2
   ATP + Sorbitol => H+ + ADP + Sorbitol 6-phosphate  (cytosol)
   Genes: CP102263_1_436

63. 3-Phospho-D-erythronate hydro-lyase (rxn02936_c0), EC 4.2.1.11
   3-Phospho-D-erythronate <=> H2O + Phosphoenol-4-deoxy-3-tetrulosonate  (cytosol)
   Genes: CP102263_1_2128 or CP102263_1_3385

64. ATP:D-fructose 6-phosphotransferase (rxn15081_c0), EC 2.7.1.1, 2.7.1.2
   ATP + D-Fructose => H+ + ADP + 6-O-phosphonato-beta-D-fructofuranose  (cytosol)
   Genes: CP102263_1_436

65. ATP:D-mannose 6-phosphotransferase (rxn15173_c0), EC 2.7.1.1, 2.7.1.2
   ATP + ALPHA-D-MANNOSE => H+ + ADP + D-mannose-6-phosphate  (cytosol)
   Genes: CP102263_1_436

66. ATP:D-mannose 6-phosphotransferase (rxn15174_c0), EC 2.7.1.1, 2.7.1.2
   ATP + beta-D-Mannose => H+ + ADP + D-mannose-6-phosphate  (cytosol)
   Genes: CP102263_1_436

67. ATP:alpha-D-glucose 6-phosphotransferase (rxn15249_c0), EC 2.7.1.1, 2.7.1.2
   ATP + ALPHA-D-GLUCOSE => H+ + ADP + 6-O-phosphonato-alpha-D-glucopyranose  (cytosol)
   Genes: CP102263_1_436

68. ATP:D-glucosamine 6-phosphotransferase (rxn15284_c0), EC 2.7.1.1, 2.7.1.2
   ATP + beta-D-Glucosamine => H+ + ADP + D-Glucosamine phosphate  (cytosol)
   Genes: CP102263_1_436

69. ATP:D-fructose 6-phosphotransferase (rxn15435_c0), EC 2.7.1.1, 2.7.1.2
   ATP + FRUCTOSE => H+ + ADP + 6-O-phosphonato-beta-D-fructofuranose  (cytosol)
   Genes: CP102263_1_436

70. Ribulose Phosphate 3 Epimerase (rxn33862_c0), EC 5.1.3.1
   L-ribulose-5-phosphate <=> L-Xylulose 5-phosphate  (cytosol)
   Genes: CP102263_1_129